One subsystem of SRR9219852.asm1 (Gibbons-Lab/2021_microbiome_course_data), a genome-scale metabolic model of an organism or community that the file does not name: 150 reactions and 124 genes.
The model file names no subsystems; reactions are grouped by the subsystem or pathway that their identifiers have in BiGG, VMH, KEGG or MetaCyc, so a group may be only a fragment of its pathway.

1. 2',3'-cyclic-nucleotide phosphodiesterase (UMP) (periplasm), EC 3.1.4.16
   2',3'-Cyclic UMP + H2O → 3 UMP + H+  (periplasm)
   Genes: k141_48_11

2. 3'-nucleotidase (UMP) (periplasm), EC 3.1.3.6
   3 UMP + H2O → Phosphate + Uridine  (periplasm)
   Genes: k141_120_113 or k141_48_11

3. 2',3'-cyclic-nucleotide phosphodiesterase (CMP) (periplasm), EC 3.1.4.16
   2',3'-Cyclic CMP + H2O → 3 CMP + H+  (periplasm)
   Genes: k141_48_11

4. 3'-nucleotidase (CMP) (periplasm), EC 3.1.3.6
   3 CMP + H2O → Cytidine + Phosphate  (periplasm)
   Genes: k141_120_113 or k141_48_11 or k141_77_426

5. 2',3'-cyclic-nucleotide phosphodiesterase (AMP) (periplasm), EC 3.1.4.16
   2',3'-Cyclic AMP + H2O → 3 AMP + H+  (periplasm)
   Genes: k141_48_11

6. 3'-nucleotidase (AMP) (periplasm), EC 3.1.3.6
   3 AMP + H2O → Adenosine + Phosphate  (periplasm)
   Genes: k141_120_113 or k141_48_11 or k141_77_426

7. 2',3'-cyclic-nucleotide phosphodiesterase (GMP) (periplasm), EC 3.1.4.16
   2',3'-Cyclic GMP + H2O → Guanosine 3 phosphate + H+  (periplasm)
   Genes: k141_48_11

8. 3'-nucleotidase (GMP) (periplasm), EC 3.1.3.6
   Guanosine 3 phosphate + H2O → Guanosine + Phosphate  (periplasm)
   Genes: k141_120_113 or k141_48_11

9. Adenylate kinase, EC 2.7.4.3
   AMP + ATP ⇌ 2 ADP  (cytosol)
   Genes: k141_120_21

10. Adentylate kinase (GTP), EC 2.7.4.10, 2.7.4.4
   AMP + GTP ⇌ ADP + GDP  (cytosol)
   Genes: k141_120_21

11. Adenylate cyclase, EC 4.6.1.1
   ATP → CAMP + Diphosphate  (cytosol)
   Genes: k141_13_49 or k141_76_88

12. 3',5'-cyclic-nucleotide phosphodiesterase, EC 3.1.4.17, 3.1.4.53
   CAMP + H2O → AMP + H+  (cytosol)
   Genes: k141_17_5 or k141_77_91

13. AMP nucleosidase, EC 3.2.2.4
   AMP + H2O → Adenine + Alpha-D-Ribose 5-phosphate  (cytosol)
   Genes: k141_103_245

14. Adenine deaminase, EC 3.5.4.2
   Adenine + H2O + H+ → Hypoxanthine + Ammonium  (cytosol)
   Genes: k141_42_7

15. Hypoxanthine dehydrogenase, EC 1.17.1.4
   H2O + Hypoxanthine + Nicotinamide adenine dinucleotide → H+ + Nicotinamide adenine dinucleotide - reduced + Xanthine  (cytosol)
   Genes: k141_77_274 or k141_77_280 or k141_77_287 or k141_77_289 or (k141_107_4 and k141_77_288) or (k141_77_275 and k141_77_287) or (k141_77_287 and k141_77_289) or (k141_77_288 and k141_77_289) or (k141_77_287 and k141_77_288 and k141_77_289)

16. Purine-nucleoside phosphorylase (Xanthosine), EC 2.4.2.-, 2.4.2.1
   Phosphate + Xanthosine ⇌ Alpha-D-Ribose 1-phosphate + Xanthine  (cytosol)
   Genes: k141_82_155

17. Purine-nucleoside phosphorylase (Adenosine), EC 2.4.2.1
   Adenosine + Phosphate ⇌ Adenine + Alpha-D-Ribose 1-phosphate  (cytosol)
   Genes: k141_82_155

18. Adenine phosphoribosyltransferase, EC 2.4.2.7, 2.4.2.8
   Adenine + 5-Phospho-alpha-D-ribose 1-diphosphate → AMP + Diphosphate  (cytosol)
   Genes: k141_120_26 or k141_82_297

19. Purine-nucleoside phosphorylase (Deoxyadenosine), EC 2.4.2.1
   Deoxyadenosine + Phosphate ⇌ 2-Deoxy-D-ribose 1-phosphate + Adenine  (cytosol)
   Genes: k141_82_155

20. Deoxyuridine phosphorylase, EC 2.4.2.1, 2.4.2.2, 2.4.2.3, 2.4.2.4
   Deoxyuridine + Phosphate ⇌ 2-Deoxy-D-ribose 1-phosphate + Uracil  (cytosol)
   Genes: k141_13_18 or k141_82_153 or k141_82_155

21. Purine-nucleoside phosphorylase (Deoxyguanosine), EC 2.4.2.1, 2.4.2.4
   Deoxyguanosine + Phosphate ⇌ 2-Deoxy-D-ribose 1-phosphate + Guanine  (cytosol)
   Genes: k141_82_155

22. Purine-nucleoside phosphorylase (Deoxyinosine), EC 2.4.2.1, 2.4.2.4
   Deoxyinosine + Phosphate ⇌ 2-Deoxy-D-ribose 1-phosphate + Hypoxanthine  (cytosol)
   Genes: k141_82_155

23. Thymidine phosphorylase, EC 2.4.2.2, 2.4.2.4
   Phosphate + Thymidine ⇌ 2-Deoxy-D-ribose 1-phosphate + Thymine  (cytosol)
   Genes: k141_82_153

24. Hypoxanthine phosphoribosyltransferase (Hypoxanthine), EC 2.4.2.8
   Hypoxanthine + 5-Phospho-alpha-D-ribose 1-diphosphate → IMP + Diphosphate  (cytosol)
   Genes: k141_107_15 or k141_82_297

25. 5'-nucleotidase (IMP), EC 3.1.3.5, 3.1.3.99
   H2O + IMP → Inosine + Phosphate  (cytosol)
   Genes: k141_0_75 or k141_120_15 or k141_18_140 or k141_77_426

26. Inosine hydrolase, EC 3.2.2.1, 3.2.2.2, 3.2.2.8
   H2O + Inosine → Hypoxanthine + D-Ribose  (cytosol)
   Genes: k141_103_90 or k141_32_2 or k141_82_206

27. Purine-nucleoside phosphorylase (Inosine), EC 2.4.2.1, 2.4.2.15
   Inosine + Phosphate ⇌ Hypoxanthine + Alpha-D-Ribose 1-phosphate  (cytosol)
   Genes: k141_82_155

28. Purine-nucleoside phosphorylase (Guanosine), EC 2.4.2.1, 2.4.2.15
   Guanosine + Phosphate ⇌ Guanine + Alpha-D-Ribose 1-phosphate  (cytosol)
   Genes: k141_82_155

29. Guanine deaminase, EC 3.5.4.3
   Guanine + H2O + H+ → Ammonium + Xanthine  (cytosol)
   Genes: k141_77_272 or k141_92_297

30. Xanthine dehydrogenase, EC 1.17.1.4
   H2O + Nicotinamide adenine dinucleotide + Xanthine → H+ + Nicotinamide adenine dinucleotide - reduced + Urate  (cytosol)
   Genes: k141_107_2 or k141_77_274 or k141_77_280 or k141_77_287 or (k141_107_4 and k141_77_288) or (k141_77_275 and k141_77_287) or (k141_77_287 and k141_77_289) or (k141_77_288 and k141_77_289) or (k141_77_287 and k141_77_288 and k141_77_289)

31. Xanthine phosphoribosyltransferase, EC 2.4.2.22, 2.4.2.8
   5-Phospho-alpha-D-ribose 1-diphosphate + Xanthine → Diphosphate + Xanthosine 5'-phosphate  (cytosol)
   Genes: k141_107_15 or k141_82_297

32. 5'-nucleotidase (XMP), EC 3.1.3.5
   H2O + Xanthosine 5'-phosphate → Phosphate + Xanthosine  (cytosol)
   Genes: k141_0_75 or k141_120_15 or k141_48_11 or k141_77_426

33. Xanthosine hydrolase, EC 3.2.2.1
   H2O + Xanthosine → D-Ribose + Xanthine  (cytosol)
   Genes: k141_103_90 or k141_32_2 or k141_82_206

34. Guanine phosphoribosyltransferase, EC 2.4.2.22, 2.4.2.7, 2.4.2.8
   Guanine + 5-Phospho-alpha-D-ribose 1-diphosphate → GMP + Diphosphate  (cytosol)
   Genes: k141_107_15 or k141_120_26 or k141_82_297

35. Guanylate kinase (GMP:ATP), EC 2.7.4.8
   ATP + GMP ⇌ ADP + GDP  (cytosol)
   Genes: k141_70_20

36. 5'-nucleotidase (GMP), EC 3.1.3.5
   GMP + H2O → Guanosine + Phosphate  (cytosol)
   Genes: k141_0_75 or k141_120_15 or k141_18_140 or k141_32_110 or k141_32_15 or k141_48_11 or k141_77_426

37. Guanosine kinase, EC 2.7.1.73
   ATP + Guanosine → ADP + GMP + H+  (cytosol)
   Genes: k141_120_18

38. Pyrimidine-nucleoside phosphorylase (uracil), EC 2.4.2.2, 2.4.2.3
   Phosphate + Uridine ⇌ Alpha-D-Ribose 1-phosphate + Uracil  (cytosol)
   Genes: k141_13_18 or k141_82_153

39. Dihydrouracil dehydrogenase (NAD), EC 1.3.1.1
   5,6-dihydrouracil + Nicotinamide adenine dinucleotide ⇌ H+ + Nicotinamide adenine dinucleotide - reduced + Uracil  (cytosol)
   Genes: k141_103_105 or k141_103_106 or (k141_103_105 and k141_103_106)

40. Pyrimidine oxygenase
   H+ + Nicotinamide adenine dinucleotide - reduced + O2 + Uracil → Nicotinamide adenine dinucleotide + Ureidoacrylate peracid  (cytosol)
   Genes: k141_23_17 or (k141_23_12 and k141_23_17)

41. Peroxyureidoacrylate hydrolase, EC 3.5.1.110
   H2O + Ureidoacrylate peracid → Carbamate + H+ + Peroxyaminoacrylate  (cytosol)
   Genes: k141_23_13

42. Carbamate deaminase, EC 3.5.1.110, 4.2.1.104
   Carbamate + 2 H+ → CO2 + Ammonium  (cytosol)
   Genes: none (spontaneous)

43. Peroxyaminoacrylate reductase
   Nicotinamide adenine dinucleotide - reduced + Peroxyaminoacrylate → 3-Aminoacrylate + H2O + Nicotinamide adenine dinucleotide  (cytosol)
   Genes: k141_23_14

44. 3-aminoacrylate hydrolase, EC 3.5.1.-
   3-Aminoacrylate + H2O + H+ → Malonate semialdehyde + Ammonium  (cytosol)
   Genes: k141_23_15

45. Uracil phosphoribosyltransferase, EC 2.4.2.9
   5-Phospho-alpha-D-ribose 1-diphosphate + Uracil → Diphosphate + UMP  (cytosol)
   Genes: k141_92_232

46. 5'-nucleotidase (UMP), EC 3.1.3.5
   H2O + UMP → Phosphate + Uridine  (cytosol)
   Genes: k141_0_75 or k141_120_15 or k141_32_15 or k141_48_11 or k141_77_426 or k141_82_144

47. Uridine kinase  ATPUridine, EC 2.7.1.213, 2.7.1.48
   ATP + Uridine → ADP + H+ + UMP  (cytosol)
   Genes: k141_103_183

48. UMP kinase, EC 2.7.4.14, 2.7.4.22, 2.7.4.4
   ATP + UMP ⇌ ADP + UDP  (cytosol)
   Genes: k141_82_306 or k141_82_341 or k141_83_43 or (k141_82_341 and k141_83_43)

49. Uridine kinase (GTP:Uridine), EC 2.7.1.48
   GTP + Uridine → GDP + H+ + UMP  (cytosol)
   Genes: k141_103_183

50. Insosine kinase, EC 2.7.1.73
   ATP + Inosine → ADP + H+ + IMP  (cytosol)
   Genes: k141_120_18

51. Ap4A synthetase, EC 2.7.7
   2 ATP + H+ → P1,P4-Bis(5'-adenosyl) tetraphosphate + Diphosphate  (cytosol)
   Genes: k141_71_33 or k141_77_265

52. Ap4A hydrolase, EC 3.6.1.41
   P1,P4-Bis(5'-adenosyl) tetraphosphate + H2O → 2 ADP + 2 H+  (cytosol)
   Genes: k141_82_225

53. ATP amine hydrolysis (spontaneous), EC 3.5.4.17, 3.5.4.18
   ATP + H2O + H+ → ITP + Ammonium  (cytosol)
   Genes: none (spontaneous)

54. Adentylate kinase (ITP)
   AMP + ITP ⇌ ADP + IDP  (cytosol)
   Genes: k141_120_21

55. Nucleoside-triphosphatase (ITP), EC 3.6.1.5
   H2O + ITP → H+ + IDP + Phosphate  (cytosol)
   Genes: k141_71_2 or k141_82_170

56. Nucleoside triphosphate pyrophosphorylase (itp), EC 3.6.1.-, 3.6.1.8, 3.6.1.9
   H2O + ITP → H+ + IMP + Diphosphate  (cytosol)
   Genes: k141_77_195 or k141_77_385

57. Cytosine deaminase, EC 3.5.4.1
   Cytosine + H2O + H+ → Ammonium + Uracil  (cytosol)
   Genes: k141_66_3 or k141_92_297

58. Cytidylate kinase (CMP), EC 2.7.4.14, 2.7.4.25
   ATP + CMP ⇌ ADP + CDP  (cytosol)
   Genes: k141_82_306 or k141_83_43

59. CDP phosphohydrolase, EC 3.6.1.5, 3.6.1.6
   CDP + H2O → CMP + H+ + Phosphate  (cytosol)
   Genes: k141_70_71

60. Nucleoside-diphosphate kinase (ATP:CDP), EC 2.7.4.6
   ATP + CDP ⇌ ADP + CTP  (cytosol)
   Genes: k141_120_21 or k141_47_294 or k141_92_256

61. Nucleoside-triphosphatase (CTP), EC 3.6.1.15, 3.6.1.5
   CTP + H2O → CDP + H+ + Phosphate  (cytosol)
   Genes: k141_70_45 or k141_71_2

62. Pyruvate kinase(4), EC 2.7.1.40
   CDP + H+ + Phosphoenolpyruvate → CTP + Pyruvate  (cytosol)
   Genes: k141_47_114 or k141_47_294

63. Nucleoside triphosphate pyrophosphorylase (ctp), EC 3.6.1.65, 3.6.1.8, 3.6.1.9
   CTP + H2O → CMP + H+ + Diphosphate  (cytosol)
   Genes: k141_47_211 or k141_77_385

64. Ribonucleoside triphosphate reductase  CTP, EC 1.17.4.2
   CTP + Reduced thioredoxin → DCTP + H2O + Oxidized thioredoxin  (cytosol)
   Genes: k141_33_17 or k141_82_8

65. DCTP deaminase, EC 3.5.4.13
   DCTP + H2O + H+ → DUTP + Ammonium  (cytosol)
   Genes: k141_103_184

66. DUTP diphosphatase, EC 3.6.1.-, 3.6.1.23, 3.6.1.9
   DUTP + H2O → DUMP + H+ + Diphosphate  (cytosol)
   Genes: k141_70_48 or k141_77_385 or k141_92_3

67. 5'-nucleotidase (dUMP), EC 3.1.3.5, 3.1.3.89
   DUMP + H2O → Deoxyuridine + Phosphate  (cytosol)
   Genes: k141_32_110 or k141_48_11 or k141_77_426 or k141_82_144 or k141_92_41

68. Deoxyuridine kinase (ATP:Deoxyuridine), EC 2.7.1.145, 2.7.1.21
   ATP + Deoxyuridine → ADP + DUMP + H+  (cytosol)
   Genes: k141_59_73

69. Thymidylate synthase, EC 2.1.1.45
   DUMP + 5,10-Methylenetetrahydrofolate → 7,8-Dihydrofolate + DTMP  (cytosol)
   Genes: k141_77_344

70. DTMP kinase, EC 2.7.4.12, 2.7.4.13, 2.7.4.9
   ATP + DTMP ⇌ ADP + DTDP  (cytosol)
   Genes: k141_110_72

71. Nucleoside-diphosphate kinase (ATP:dTDP), EC 2.7.4.6
   ATP + DTDP ⇌ ADP + DTTP  (cytosol)
   Genes: k141_120_21 or k141_92_256

72. Nucleoside triphosphate pyrophosphorylase (dttp), EC 3.6.1.19, 3.6.1.9
   DTTP + H2O → DTMP + H+ + Diphosphate  (cytosol)
   Genes: k141_112_26 or k141_77_385 or k141_92_3

73. 5'-nucleotidase (dTMP), EC 3.1.3.35, 3.1.3.5, 3.1.3.89
   DTMP + H2O → Phosphate + Thymidine  (cytosol)
   Genes: k141_0_75 or k141_32_110 or k141_48_11 or k141_77_426 or k141_82_144 or k141_92_41

74. Thymidine kinase (ATP:thymidine), EC 2.7.1.145, 2.7.1.21
   ATP + Thymidine → ADP + DTMP + H+  (cytosol)
   Genes: k141_59_73

75. RE2954
   DTDP + H+ + Phosphoenolpyruvate → DTTP + Pyruvate  (cytosol)
   Genes: k141_47_114

76. Uridylate kinase (dUMP), EC 2.7.4.13, 2.7.4.4, 2.7.4.9
   ATP + DUMP ⇌ ADP + DUDP  (cytosol)
   Genes: k141_110_72 or k141_82_341 or k141_83_43

77. Nucleoside-diphosphate kinase (ATP:dUDP), EC 2.7.4.6
   ATP + DUDP ⇌ ADP + DUTP  (cytosol)
   Genes: k141_120_21 or k141_92_256

78. Nucleoside-diphosphate kinase (ATP:dCDP), EC 2.7.4.6
   ATP + DCDP ⇌ ADP + DCTP  (cytosol)
   Genes: k141_120_21 or k141_92_256

79. Nucleoside triphosphate pyrophosphorylase (dctp), EC 3.6.1.12, 3.6.1.65, 3.6.1.9
   DCTP + H2O → DCMP + H+ + Diphosphate  (cytosol)
   Genes: k141_47_211 or k141_77_385 or k141_92_3

80. Cytidylate kinase (dCMP), EC 2.7.4.13, 2.7.4.14, 2.7.4.25
   ATP + DCMP ⇌ ADP + DCDP  (cytosol)
   Genes: k141_83_43

81. 5'-nucleotidase (dCMP), EC 3.1.3.5, 3.1.3.89
   DCMP + H2O → Deoxycytidine + Phosphate  (cytosol)
   Genes: k141_0_75 or k141_32_110 or k141_48_11 or k141_77_426 or k141_92_41

82. Deoxycytidine deaminase, EC 3.5.4.5
   Deoxycytidine + H2O + H+ → Deoxyuridine + Ammonium  (cytosol)
   Genes: k141_103_109

83. Ribonucleoside-triphosphate reductase (CTP) (flavodoxin)
   CTP + Flavodoxin (reduced) - obsolete → DCTP + Flavodoxin (oxidized) - obsolete + H2O  (cytosol)
   Genes: (k141_32_25 and k141_82_8) or (k141_77_260 and k141_82_8) or (k141_0_55 and k141_32_25 and k141_82_7 and k141_82_8) or (k141_0_55 and k141_77_260 and k141_82_7 and k141_82_8)

84. Ribonucleoside-diphosphate reductase (CDP), EC 1.17.4.1
   CDP + Reduced thioredoxin → DCDP + H2O + Oxidized thioredoxin  (cytosol)
   Genes: k141_101_6 or k141_33_17 or (k141_101_6 and k141_103_18) or (k141_103_17 and k141_103_18) or (k141_103_18 and k141_116_47) or (k141_103_18 and k141_33_17) or (k141_77_491 and k141_77_492) or (k141_101_6 and k141_103_17 and k141_103_18) or (k141_103_17 and k141_103_18 and k141_33_17) or (k141_77_491 and k141_77_492 and k141_77_493)

85. Ribonucleoside-diphosphate reductase (CDP) (glutaredoxin)
   CDP + Glutaredoxin (reduced) → DCDP + Glutaredoxin (oxidized) + H2O  (cytosol)
   Genes: k141_47_315 or (k141_110_37 and k141_77_491 and k141_77_492) or (k141_45_38 and k141_77_491 and k141_77_492) or (k141_47_315 and k141_77_491 and k141_77_492) or (k141_70_75 and k141_77_491 and k141_77_492)

86. Diguanylate cyclase
   2 GTP → Cyclic diguanosine monophosphate + 2 Diphosphate  (cytosol)
   Genes: k141_103_182 or k141_120_111 or k141_17_4 or k141_47_178 or k141_47_185 or k141_47_186 or k141_47_22 or k141_53_11 or k141_53_25 or k141_53_32 or k141_53_33 or k141_59_123 or k141_59_167

87. GTP diphosphohydrolase, EC 3.6.1.5
   GTP + 2 H2O → GMP + 2 H+ + 2 Phosphate  (cytosol)
   Genes: k141_70_18

88. GTP amine hydrolysis (spontaneous)
   GTP + H2O + H+ → Ammonium + XTP  (cytosol)
   Genes: none (spontaneous)

89. Nucleoside triphosphate pyrophosphorylase (xtp), EC 3.6.1.-, 3.6.1.66
   H2O + XTP → H+ + Diphosphate + Xanthosine 5'-phosphate  (cytosol)
   Genes: k141_77_195 or k141_77_385

90. Guanylate cyclase, EC 4.6.1.1, 4.6.1.2
   GTP → 3',5'-Cyclic GMP + Diphosphate  (cytosol)
   Genes: k141_59_123 or k141_59_167 or k141_73_46

91. 3',5'-cyclic-nucleotide phosphodiesterase, EC 3.1.4.17, 3.1.4.35
   3',5'-Cyclic GMP + H2O → GMP + H+  (cytosol)
   Genes: k141_103_182 or k141_110_117 or k141_17_5 or k141_59_123

92. Linear diguanylate phosphodiesterase
   5-Phosphoguanylyl(3->5)guanosine + H2O → 2 GMP + H+  (cytosol)
   Genes: k141_59_123

93. Nucleoside diphosphatase  GDP, EC 3.6.1.42, 3.6.1.5, 3.6.1.6
   GDP + H2O → GMP + H+ + Phosphate  (cytosol)
   Genes: k141_110_108 or k141_70_71

94. Nucleoside diphosphatase  UDP, EC 3.1.3.2, 3.6.1.5, 3.6.1.6, 3.6.1.9
   H2O + UDP → H+ + Phosphate + UMP  (cytosol)
   Genes: k141_70_71

95. Nucleoside-diphosphate kinase (ATP:GDP), EC 2.7.4.6
   ATP + GDP ⇌ ADP + GTP  (cytosol)
   Genes: k141_120_21 or k141_47_294 or k141_92_256

96. Nucleoside-diphosphate kinase (ATP:UDP), EC 2.7.4.6
   ATP + UDP ⇌ ADP + UTP  (cytosol)
   Genes: k141_120_21 or k141_92_256

97. Nucleoside triphosphate pyrophosphorylase (utp), EC 3.6.1.8, 3.6.1.9
   H2O + UTP → H+ + Diphosphate + UMP  (cytosol)
   Genes: k141_112_26 or k141_77_385

98. Ribonucleoside triphosphate reductase  UTP, EC 1.17.4.2
   Reduced thioredoxin + UTP → DUTP + H2O + Oxidized thioredoxin  (cytosol)
   Genes: k141_33_17 or k141_82_8

99. Ribonucleoside-triphosphate reductase (UTP) (flavodoxin)
   Flavodoxin (reduced) - obsolete + UTP → DUTP + Flavodoxin (oxidized) - obsolete + H2O  (cytosol)
   Genes: (k141_32_25 and k141_82_8) or (k141_77_260 and k141_82_8) or (k141_0_55 and k141_32_25 and k141_82_7 and k141_82_8) or (k141_0_55 and k141_77_260 and k141_82_7 and k141_82_8)

100. Nicotinate-nucleotide adenylyltransferase, EC 2.7.7.1, 2.7.7.18
   ATP + H+ + Nicotinate D-ribonucleotide ⇌ Deamino-NAD+ + Diphosphate  (cytosol)
   Genes: k141_98_12

101. 5'-nucleotidase (XMP), EC 3.1.3.5
   H2O + Xanthosine 5'-phosphate → Phosphate + Xanthosine  (periplasm)
   Genes: k141_120_15 or k141_71_110

102. 5'-nucleotidase (IMP), EC 3.1.3.5, 3.1.3.99
   H2O + IMP → Inosine + Phosphate  (periplasm)
   Genes: k141_120_15 or k141_71_110

103. 5'-nucleotidase (dIMP) (periplasm)
   DIMP C10H12N4O7P + H2O → Deoxyinosine + Phosphate  (periplasm)
   Genes: k141_120_15 or k141_71_110

104. 5'-nucleotidase (dUMP), EC 3.1.3.5, 3.1.3.89
   DUMP + H2O → Deoxyuridine + Phosphate  (periplasm)
   Genes: k141_120_15 or k141_71_110

105. 5'-nucleotidase (UMP), EC 3.1.3.5
   H2O + UMP → Phosphate + Uridine  (periplasm)
   Genes: k141_120_113 or k141_120_15 or k141_71_110

106. 5'-nucleotidase (dCMP), EC 3.1.3.5, 3.1.3.89
   DCMP + H2O → Deoxycytidine + Phosphate  (periplasm)
   Genes: k141_120_15 or k141_71_110

107. 5'-nucleotidase (CMP), EC 3.1.3.5, 3.1.3.91
   CMP + H2O → Cytidine + Phosphate  (cytosol)
   Genes: k141_0_75 or k141_120_15 or k141_32_15 or k141_48_11 or k141_77_426

108. Cytidine deaminase, EC 3.5.4.5
   Cytidine + H2O + H+ → Ammonium + Uridine  (cytosol)
   Genes: k141_103_109

109. ATP:cytidine 5'-phosphotransferase, EC 2.7.1.213, 2.7.1.48
   ATP + Cytidine → ADP + CMP + H+  (cytosol)
   Genes: k141_103_183

110. Cytidine kinase (GTP), EC 2.7.1.213, 2.7.1.48
   Cytidine + GTP → CMP + GDP + H+  (cytosol)
   Genes: k141_103_183

111. 5'-nucleotidase (CMP), EC 3.1.3.5, 3.1.3.91
   CMP + H2O → Cytidine + Phosphate  (periplasm)
   Genes: k141_120_113 or k141_120_15 or k141_71_110

112. 5'-nucleotidase (dTMP), EC 3.1.3.35, 3.1.3.5, 3.1.3.89
   DTMP + H2O → Phosphate + Thymidine  (periplasm)
   Genes: k141_120_15 or k141_71_110

113. 5'-nucleotidase (dAMP), EC 3.1.3.5, 3.1.3.89
   DAMP + H2O → Deoxyadenosine + Phosphate  (periplasm)
   Genes: k141_120_15 or k141_71_110

114. 5'-nucleotidase (AMP), EC 3.1.3.5
   AMP + H2O → Adenosine + Phosphate  (cytosol)
   Genes: k141_0_75 or k141_120_15 or k141_18_140 or k141_32_110 or k141_32_15 or k141_48_11 or k141_77_426

115. Adenosine deaminase, EC 3.5.4.4
   Adenosine + H2O + H+ → Inosine + Ammonium  (cytosol)
   Genes: k141_47_347 or k141_92_297

116. Adenosine kinase, EC 2.7.1.20, 2.7.1.74
   Adenosine + ATP → ADP + AMP + H+  (cytosol)
   Genes: k141_120_21 or k141_47_199 or k141_92_98

117. 5'-nucleotidase (AMP), EC 3.1.3.5
   AMP + H2O → Adenosine + Phosphate  (periplasm)
   Genes: k141_120_113 or k141_120_15 or k141_71_110

118. 5'-nucleotidase (dGMP), EC 3.1.3.5, 3.1.3.89
   DGMP + H2O → Deoxyguanosine + Phosphate  (periplasm)
   Genes: k141_120_15 or k141_71_110

119. 5'-nucleotidase (GMP), EC 3.1.3.5
   GMP + H2O → Guanosine + Phosphate  (periplasm)
   Genes: k141_120_113 or k141_120_15 or k141_71_110

120. Nucleoside-triphosphatase (GTP), EC 3.6.1.15, 3.6.1.5, 3.6.5.1, 3.6.5.2, 3.6.5.3, 3.6.5.4, 3.6.5.5, 3.6.5.6
   GTP + H2O → GDP + H+ + Phosphate  (cytosol)
   Genes: k141_103_78 or k141_18_194 or k141_70_94 or k141_71_2 or k141_77_236 or k141_77_444 or k141_82_112 or k141_86_8 or (k141_18_194 and k141_18_195 and k141_77_195)

121. Nucleoside-triphosphatase (GTP) (periplasm), EC 3.6.1.15, 3.6.1.5, 3.6.5.1, 3.6.5.2, 3.6.5.3, 3.6.5.4, 3.6.5.5, 3.6.5.6
   GTP + H2O → GDP + H+ + Phosphate  (periplasm)
   Genes: k141_23_35

122. Nucleoside triphosphate pyrophosphorylase (gtp), EC 3.6.1.-, 3.6.1.8, 3.6.1.9
   GTP + H2O → GMP + H+ + Diphosphate  (cytosol)
   Genes: k141_77_385 or k141_82_273 or (k141_77_491 and k141_77_492)

123. Nucleoside triphosphate pyrophosphorylase (atp), EC 3.6.1.8, 3.6.1.9
   ATP + H2O → AMP + H+ + Diphosphate  (cytosol)
   Genes: k141_77_385 or k141_83_38

124. Nucleoside triphosphate tripolyhydrolase
   GTP + H2O → Guanosine + Inorganic triphosphate  (cytosol)
   Genes: k141_82_332

125. Pyruvate kinase(2), EC 2.7.1.40
   H+ + Phosphoenolpyruvate + UDP → Pyruvate + UTP  (cytosol)
   Genes: k141_47_114 or k141_47_294

126. Pyruvate kinase(3), EC 2.7.1.40
   GDP + H+ + Phosphoenolpyruvate → GTP + Pyruvate  (cytosol)
   Genes: k141_47_114 or k141_47_294

127. Ribonucleoside-diphosphate reductase (ADP), EC 1.17.4.1
   ADP + Reduced thioredoxin → DADP + H2O + Oxidized thioredoxin  (cytosol)
   Genes: k141_101_6 or k141_33_17 or (k141_101_6 and k141_103_18) or (k141_103_17 and k141_103_18) or (k141_103_18 and k141_116_47) or (k141_103_18 and k141_33_17) or (k141_77_491 and k141_77_492) or (k141_101_6 and k141_103_17 and k141_103_18) or (k141_103_17 and k141_103_18 and k141_33_17) or (k141_77_491 and k141_77_492 and k141_77_493)

128. Deoxyadenylate kinase, EC 2.7.4.11, 2.7.4.13, 2.7.4.3
   ATP + DAMP ⇌ ADP + DADP  (cytosol)
   Genes: k141_120_21

129. Nucleoside-diphosphate kinase (ATP:dADP), EC 2.7.4.6
   ATP + DADP ⇌ ADP + DATP  (cytosol)
   Genes: k141_120_21 or k141_92_256

130. DATP amine hydrolysis (spontaneous)
   DATP + H2O + H+ → DITP(4-) + Ammonium  (cytosol)
   Genes: none (spontaneous)

131. Nucleoside-triphosphatase (dITP)
   DITP(4-) + H2O → DIDP; 2'-deoxyinosine-5'-diphosphate(3-) + H+ + Phosphate  (cytosol)
   Genes: k141_77_195 or k141_82_170

132. Nucleoside triphosphate pyrophosphorylase (ditp), EC 3.6.1.-, 3.6.1.66
   DITP(4-) + H2O → DIMP C10H12N4O7P + H+ + Diphosphate  (cytosol)
   Genes: k141_77_195 or k141_77_385

133. 5'-nucleotidase (dIMP)
   DIMP C10H12N4O7P + H2O → Deoxyinosine + Phosphate  (cytosol)
   Genes: k141_18_140 or k141_32_110 or k141_77_426 or k141_92_41

134. Nucleoside triphosphate pyrophosphorylase (datp), EC 3.6.1.19, 3.6.1.9
   DATP + H2O → DAMP + H+ + Diphosphate  (cytosol)
   Genes: k141_47_103 or k141_77_385

135. 5'-nucleotidase (dAMP), EC 3.1.3.5, 3.1.3.89
   DAMP + H2O → Deoxyadenosine + Phosphate  (cytosol)
   Genes: k141_0_75 or k141_32_110 or k141_48_11 or k141_77_426 or k141_92_41

136. Deoxyadenosine deaminase, EC 3.5.4.4
   Deoxyadenosine + H2O + H+ → Deoxyinosine + Ammonium  (cytosol)
   Genes: k141_47_347 or k141_92_297

137. Ribonucleoside-diphosphate reductase (ADP) (glutaredoxin)
   ADP + Glutaredoxin (reduced) → DADP + Glutaredoxin (oxidized) + H2O  (cytosol)
   Genes: k141_47_315 or (k141_110_37 and k141_77_491 and k141_77_492) or (k141_45_38 and k141_77_491 and k141_77_492) or (k141_47_315 and k141_77_491 and k141_77_492) or (k141_70_75 and k141_77_491 and k141_77_492)

138. Ribonucleoside-diphosphate reductase (GDP), EC 1.17.4.1
   GDP + Reduced thioredoxin → DGDP + H2O + Oxidized thioredoxin  (cytosol)
   Genes: k141_101_6 or k141_33_17 or (k141_101_6 and k141_103_18) or (k141_103_17 and k141_103_18) or (k141_103_18 and k141_116_47) or (k141_103_18 and k141_33_17) or (k141_77_491 and k141_77_492) or (k141_101_6 and k141_103_17 and k141_103_18) or (k141_103_17 and k141_103_18 and k141_33_17) or (k141_77_491 and k141_77_492 and k141_77_493)

139. Deoxyguanylate kinase (dGMP:ATP), EC 2.7.4.12, 2.7.4.13, 2.7.4.8
   ATP + DGMP ⇌ ADP + DGDP  (cytosol)
   Genes: k141_70_20

140. Nucleoside-diphosphate kinase (ATP:dGDP), EC 2.7.4.6
   ATP + DGDP ⇌ ADP + DGTP  (cytosol)
   Genes: k141_120_21 or k141_92_256

141. Nucleoside triphosphate pyrophosphorylase (dgtp), EC 3.6.1.-, 3.6.1.19, 3.6.1.9
   DGTP + H2O → DGMP + H+ + Diphosphate  (cytosol)
   Genes: k141_77_385 or k141_82_273

142. 5'-nucleotidase (dGMP), EC 3.1.3.5, 3.1.3.89
   DGMP + H2O → Deoxyguanosine + Phosphate  (cytosol)
   Genes: k141_0_75 or k141_18_140 or k141_32_110 or k141_48_11 or k141_77_426 or k141_92_41

143. Nucleoside triphosphate tripolyhydrolase, EC 3.1.5.1
   DGTP + H2O → Deoxyguanosine + Inorganic triphosphate  (cytosol)
   Genes: k141_82_332

144. Ribonucleoside-diphosphate reductase (GDP) (glutaredoxin)
   GDP + Glutaredoxin (reduced) → DGDP + Glutaredoxin (oxidized) + H2O  (cytosol)
   Genes: k141_47_315 or (k141_110_37 and k141_77_491 and k141_77_492) or (k141_45_38 and k141_77_491 and k141_77_492) or (k141_47_315 and k141_77_491 and k141_77_492) or (k141_70_75 and k141_77_491 and k141_77_492)

145. Ribonucleoside-diphosphate reductase (UDP), EC 1.17.4.1
   Reduced thioredoxin + UDP → DUDP + H2O + Oxidized thioredoxin  (cytosol)
   Genes: k141_101_6 or k141_33_17 or k141_77_385 or (k141_101_6 and k141_103_18) or (k141_103_17 and k141_103_18) or (k141_103_18 and k141_116_47) or (k141_103_18 and k141_33_17) or (k141_77_491 and k141_77_492) or (k141_101_6 and k141_103_17 and k141_103_18) or (k141_103_17 and k141_103_18 and k141_33_17) or (k141_77_491 and k141_77_492 and k141_77_493)

146. Ribonucleoside-diphosphate reductase (UDP) (glutaredoxin)
   Glutaredoxin (reduced) + UDP → DUDP + Glutaredoxin (oxidized) + H2O  (cytosol)
   Genes: k141_47_315 or (k141_110_37 and k141_77_491 and k141_77_492) or (k141_45_38 and k141_77_491 and k141_77_492) or (k141_47_315 and k141_77_491 and k141_77_492) or (k141_70_75 and k141_77_491 and k141_77_492)

147. Ribonucleoside triphosphate reductase  ATP, EC 1.17.4.2
   ATP + Reduced thioredoxin → DATP + H2O + Oxidized thioredoxin  (cytosol)
   Genes: k141_33_17 or k141_82_8

148. Ribonucleoside-triphosphate reductase (ATP) (flavodoxin)
   ATP + Flavodoxin (reduced) - obsolete → DATP + Flavodoxin (oxidized) - obsolete + H2O  (cytosol)
   Genes: (k141_32_25 and k141_82_8) or (k141_77_260 and k141_82_8) or (k141_0_55 and k141_32_25 and k141_82_7 and k141_82_8) or (k141_0_55 and k141_77_260 and k141_82_7 and k141_82_8)

149. Ribonucleoside triphosphate reductase  GTP, EC 1.17.4.2
   GTP + Reduced thioredoxin → DGTP + H2O + Oxidized thioredoxin  (cytosol)
   Genes: k141_33_17 or k141_82_8

150. Ribonucleoside-triphosphate reductase (GTP) (flavodoxin)
   Flavodoxin (reduced) - obsolete + GTP → DGTP + Flavodoxin (oxidized) - obsolete + H2O  (cytosol)
   Genes: (k141_32_25 and k141_82_8) or (k141_77_260 and k141_82_8) or (k141_0_55 and k141_32_25 and k141_82_7 and k141_82_8) or (k141_0_55 and k141_77_260 and k141_82_7 and k141_82_8)

Genes: k141_48_11, k141_23_15, k141_120_113, k141_77_426, k141_47_347, k141_92_297, k141_42_7, k141_120_21, k141_13_49, k141_76_88, k141_47_199, k141_92_98, k141_120_26, k141_82_297, k141_103_245, k141_82_225, k141_71_33, k141_77_265, k141_70_71, k141_66_3, k141_103_109, k141_103_183, k141_82_306, k141_83_43, k141_103_184, k141_70_20, k141_103_182, k141_120_111, k141_17_4, k141_47_178, k141_47_185, k141_47_186, k141_47_22, k141_53_11, k141_53_25, k141_53_32, k141_53_33, k141_59_123, k141_59_167, k141_110_72, k141_103_105, k141_103_106, k141_59_73, k141_13_18, k141_82_153, k141_82_155, k141_70_48, k141_77_385, k141_92_3, k141_120_18, k141_70_18, k141_73_46, k141_77_272, k141_107_15, k141_77_274, k141_77_280, k141_77_287, k141_77_289, k141_107_4, k141_77_288, k141_77_275, k141_103_90, k141_32_2, k141_82_206, k141_110_108, k141_47_294, k141_92_256, k141_98_12, k141_32_110, k141_82_144, k141_92_41, k141_0_75, k141_120_15, k141_71_110, k141_18_140, k141_32_15, k141_71_2, k141_82_170, k141_77_195, k141_103_78, k141_18_194, k141_70_94, k141_77_236, k141_77_444, k141_82_112, k141_86_8, k141_18_195, k141_23_35, k141_70_45, k141_82_273, k141_77_491, k141_77_492, k141_47_211, k141_47_103, k141_83_38, k141_112_26, k141_82_332, k141_17_5, k141_77_91, k141_110_117, k141_23_14, k141_47_114, k141_23_17, k141_23_12, k141_101_6, k141_33_17, k141_103_18, k141_103_17, k141_116_47, k141_77_493, k141_47_315, k141_110_37, k141_45_38, k141_70_75, k141_82_8, k141_32_25, k141_77_260, k141_0_55, k141_82_7, k141_77_344, k141_82_341, k141_92_232, k141_23_13, k141_107_2

Subsystem: Nucleotide Salvage Pathway